Cardiolipin Biosynthesis CL(a-13:0/a-21:0/i-20:0/a-17:0) (SMP0044866, PW045770)

Organism: Homo sapiens
Category: Disease

Reactions
1. NADH + Dihydroxyacetone phosphate + Hydrogen Ion => NAD + Glycerol 3-phosphate; catalyst: Glycerol-3-phosphate dehydrogenase [NAD(+)], cytoplasmic (GPD1)
2. Anteisotridecanoyl-CoA + Glycerol 3-phosphate => Coenzyme A + LPA(a-13:0/0:0); catalyst: Glycerol-3-phosphate acyltransferase 1, mitochondrial (GPAM)
3. Anteisoheneicosanoyl-CoA + LPA(a-13:0/0:0) => Coenzyme A + PA(a-13:0/a-21:0); catalyst: 1-acyl-sn-glycerol-3-phosphate acyltransferase epsilon (AGPAT5)
4. Cytidine triphosphate + PA(a-13:0/a-21:0) => CDP-DG(a-13:0/a-21:0) + Pyrophosphate; catalyst: Phosphatidate cytidylyltransferase 2 (CDS2); EC 2.7.7.41
5. CDP-DG(a-13:0/a-21:0) + Glycerol 3-phosphate => Cytidine monophosphate + PGP(a-13:0/a-21:0); catalyst: CDP-diacylglycerol--glycerol-3-phosphate 3-phosphatidyltransferase, mitochondrial (PGS1); EC 2.7.8.5
6. PGP(a-13:0/a-21:0) + Water => PG(a-13:0/a-21:0) + Phosphate; catalyst: Phosphatidylglycerophosphatase and protein-tyrosine phosphatase 1 (PTPMT1)
7. PG(a-13:0/a-21:0) + CDP-DG(i-20:0/a-17:0) => Cytidine monophosphate + CL(a-13:0/a-21:0/i-20:0/a-17:0); catalyst: Cardiolipin synthase (CRLS1)

Linked pathways
Glycolysis via Dihydroxyacetone phosphate

Proteins
Phosphatidate cytidylyltransferase 2 (CDS2, O95674); Cardiolipin synthase (CRLS1, Q9UJA2); CDP-diacylglycerol--glycerol-3-phosphate 3-phosphatidyltransferase, mitochondrial (PGS1, Q32NB8); Glycerol-3-phosphate acyltransferase 1, mitochondrial (GPAM, Q9HCL2); Glycerol-3-phosphate dehydrogenase [NAD(+)], cytoplasmic (GPD1, P21695); Phosphatidylglycerophosphatase and protein-tyrosine phosphatase 1 (PTPMT1, Q8WUK0); 1-acyl-sn-glycerol-3-phosphate acyltransferase epsilon (AGPAT5, Q9NUQ2)

Metabolites
Anteisoheneicosanoyl-CoA; Anteisotridecanoyl-CoA; CDP-DG(a-13:0/a-21:0); CDP-DG(i-20:0/a-17:0); CL(a-13:0/a-21:0/i-20:0/a-17:0); Coenzyme A; Cytidine monophosphate; Cytidine triphosphate; Dihydroxyacetone phosphate; Glycerol 3-phosphate; Hydrogen Ion; LPA(a-13:0/0:0); NAD; NADH; PA(a-13:0/a-21:0); PG(a-13:0/a-21:0); PGP(a-13:0/a-21:0); Phosphate; Pyrophosphate; Water

Description
Cardiolipin (CL) is an important component of the inner mitochondrial membrane where it constitutes about 20% of the total lipid composition. It is essential for the optimal function of numerous enzymes that are involved in mitochondrial energy metabolism. (Wikipedia) Cardiolipin biosynthesis occurs mainly in the mitochondria, but there also exists an alternative synthesis route for CDP-diacylglycerol that takes place in the endoplasmic reticulum. This second route may supplement this pathway. All membrane-localized enzymes are coloured dark green in the image. First, dihydroxyacetone phosphate (or glycerone phosphate) from glycolysis is used by the cytosolic enzyme glycerol-3-phosphate dehydrogenase [NAD(+)] to synthesize sn-glycerol 3-phosphate. Second, the mitochondrial outer membrane enzyme glycerol-3-phosphate acyltransferase esterifies an acyl-group to the sn-1 position of sn-glycerol 3-phosphate to form 1-acyl-sn-glycerol 3-phosphate (lysophosphatidic acid or LPA). Third, the enzyme 1-acyl-sn-glycerol-3-phosphate acyltransferase converts LPA into phosphatidic acid (PA or 1,2-diacyl-sn-glycerol 3-phosphate) by esterifying an acyl-group to the sn-2 position of the glycerol backbone. PA is then transferred to the inner mitochondrial membrane to continue cardiolipin synthesis. Fourth, magnesium-dependent phosphatidate cytidylyltransferase catalyzes the conversion of PA into CDP-diacylglycerol. Fifth, CDP-diacylglycerol--glycerol-3-phosphate 3-phosphatidyltransferase synthesizes phosphatidylglycerophosphate (PGP). Sixth, phosphatidylglycerophosphatase and protein-tyrosine phosphatase dephosphorylates PGP to form phosphatidylglycerol (PG). Last, cardiolipin synthase catalyzes the synthesis of cardiolipin by transferring a phosphatidyl group from a second CDP-diacylglycerol to PG. It requires a divalent metal cation cofactor. Newly synthesized cardiolipins undergo remodeling, a process carried out by the enzyme tafazzin. A mutated tafazzin gene disrupts this post-synthetic remodeling and causes Barth syndrome (BTHS), an X-linked human disease (PMID: 16973164). BTHS patients seem to lack acyl specificity and consequently, many potential cardiolipin species can exist (PMID: 16226238).

References
PMID 16678169, PMID 21173190, PMID 22409430, PMID 18238778, PMID 16460752, PMID 24549054, PMID 7772607, PMID 14702039, PMID 17974005